Pathway: Biosynthesis of secondary metabolites - Mycobacteroides immunogenum (part 1 of 3)
KEGG pathway miz01110
Organism: Mycobacteroides immunogenum (Prokaryotes > Bacteria > Actinomycetota > Mycobacteroides)
Projected from a reference pathway through KEGG orthologs, so not all of it need apply to this organism.
Class: Pathway map

Valine/isoleucine biosynthesis, pyruvate => valine / 2-oxobutanoate => isoleucine (module M00019, complete in this genome):
(1) Pyruvate <=> (S)-2-Acetolactate. (S)-2-Acetolactate + CO2 <=> 2 Pyruvate (R00226, EC 2.2.1.6). Catalysed by acetolactate synthase I/II/III large subunit: BAB75_11605, BAB75_13640, BAB75_17710, BAB75_18935, BAB75_22890; acetolactate synthase I/III small subunit: BAB75_17705.
(2) (S)-2-Acetolactate <=> 3-Hydroxy-3-methyl-2-oxobutanoic acid (R05071, EC 1.1.1.86). Catalysed by ketol-acid reductoisomerase: BAB75_17700.
(3) 3-Hydroxy-3-methyl-2-oxobutanoic acid <=> (R)-2,3-Dihydroxy-3-methylbutanoate. (R)-2,3-Dihydroxy-3-methylbutanoate + NADP+ <=> 3-Hydroxy-3-methyl-2-oxobutanoic acid + NADPH + H+ (R04440, EC 1.1.1.86). Catalysed by ketol-acid reductoisomerase: BAB75_17700.
* Alternative to steps 2-3: (S)-2-Acetolactate => (R)-2,3-Dihydroxy-3-methylbutanoate. (R)-2,3-Dihydroxy-3-methylbutanoate + NADP+ <=> (S)-2-Acetolactate + NADPH + H+ (R04439, EC 1.1.1.86). Catalysed by ketol-acid reductoisomerase: BAB75_17700.
(4) (R)-2,3-Dihydroxy-3-methylbutanoate <=> 3-Methyl-2-oxobutanoic acid. (R)-2,3-Dihydroxy-3-methylbutanoate <=> 3-Methyl-2-oxobutanoic acid + H2O (R04441, EC 4.2.1.9). Catalysed by dihydroxy-acid dehydratase: BAB75_13635, BAB75_25665.
(5) 3-Methyl-2-oxobutanoic acid <=> L-Valine. L-Valine + 2-Oxoglutarate <=> 3-Methyl-2-oxobutanoic acid + L-Glutamate (R01214, EC 2.6.1.42). Catalysed by branched-chain amino acid aminotransferase: BAB75_10615.
(6) New starting compound: 2-Oxobutanoate <=> (S)-2-Aceto-2-hydroxybutanoate. Pyruvate + 2-Oxobutanoate <=> (S)-2-Aceto-2-hydroxybutanoate + CO2 (R08648, EC 2.2.1.6). Catalysed by acetolactate synthase I/II/III large subunit: BAB75_11605, BAB75_13640, BAB75_17710, BAB75_18935, BAB75_22890; acetolactate synthase I/III small subunit: BAB75_17705.
(7) (S)-2-Aceto-2-hydroxybutanoate <=> (R)-3-Hydroxy-3-methyl-2-oxopentanoate (R05069, EC 1.1.1.86). Catalysed by ketol-acid reductoisomerase: BAB75_17700.
(8) (R)-3-Hydroxy-3-methyl-2-oxopentanoate <=> (R)-2,3-Dihydroxy-3-methylpentanoate. (R)-2,3-Dihydroxy-3-methylpentanoate + NADP+ <=> (R)-3-Hydroxy-3-methyl-2-oxopentanoate + NADPH + H+ (R05068, EC 1.1.1.86). Catalysed by ketol-acid reductoisomerase: BAB75_17700.
(9) (R)-2,3-Dihydroxy-3-methylpentanoate <=> (S)-3-Methyl-2-oxopentanoic acid. (R)-2,3-Dihydroxy-3-methylpentanoate <=> (S)-3-Methyl-2-oxopentanoic acid + H2O (R05070, EC 4.2.1.9). Catalysed by dihydroxy-acid dehydratase: BAB75_13635, BAB75_25665.
(10) (S)-3-Methyl-2-oxopentanoic acid <=> L-Isoleucine. L-Isoleucine + 2-Oxoglutarate <=> (S)-3-Methyl-2-oxopentanoic acid + L-Glutamate (R02199, EC 2.6.1.42). Catalysed by branched-chain amino acid aminotransferase: BAB75_10615.

Histidine biosynthesis, PRPP => histidine (module M00026, complete in this genome):
(1) 5-Phospho-alpha-D-ribose 1-diphosphate <=> 1-(5-Phospho-D-ribosyl)-ATP. 1-(5-Phospho-D-ribosyl)-ATP + Diphosphate <=> ATP + 5-Phospho-alpha-D-ribose 1-diphosphate (R01071, EC 2.4.2.17). Catalysed by ATP phosphoribosyltransferase: BAB75_11440.
(2) 1-(5-Phospho-D-ribosyl)-ATP <=> Phosphoribosyl-AMP. 1-(5-Phospho-D-ribosyl)-ATP + H2O <=> Phosphoribosyl-AMP + Diphosphate (R04035, EC 3.6.1.31). Catalysed by phosphoribosyl-ATP pyrophosphohydrolase: BAB75_11435.
(3) Phosphoribosyl-AMP <=> 5-(5-Phospho-D-ribosylaminoformimino)-1-(5-phosphoribosyl)-imidazole-4-carboxamide. Phosphoribosyl-AMP + H2O <=> 5-(5-Phospho-D-ribosylaminoformimino)-1-(5-phosphoribosyl)-imidazole-4-carboxamide (R04037, EC 3.5.4.19). Catalysed by phosphoribosyl-AMP cyclohydrolase: BAB75_14435.
(4) 5-(5-Phospho-D-ribosylaminoformimino)-1-(5-phosphoribosyl)-imidazole-4-carboxamide <=> N-(5'-Phospho-D-1'-ribulosylformimino)-5-amino-1-(5''-phospho-D-ribosyl)-4-imidazolecarboxamide (R04640, EC 5.3.1.16). Catalysed by phosphoribosyl isomerase A: BAB75_14450.
(5) N-(5'-Phospho-D-1'-ribulosylformimino)-5-amino-1-(5''-phospho-D-ribosyl)-4-imidazolecarboxamide <=> D-erythro-1-(Imidazol-4-yl)glycerol 3-phosphate. N-(5'-Phospho-D-1'-ribulosylformimino)-5-amino-1-(5''-phospho-D-ribosyl)-4-imidazolecarboxamide + L-Glutamine <=> D-erythro-1-(Imidazol-4-yl)glycerol 3-phosphate + 1-(5'-Phosphoribosyl)-5-amino-4-imidazolecarboxamide + L-Glutamate (R04558, EC 4.3.2.10). Catalysed by imidazole glycerol-phosphate synthase subunit HisF: BAB75_14440; imidazole glycerol-phosphate synthase subunit HisH: BAB75_14455.
(6) D-erythro-1-(Imidazol-4-yl)glycerol 3-phosphate <=> 3-(Imidazol-4-yl)-2-oxopropyl phosphate. D-erythro-1-(Imidazol-4-yl)glycerol 3-phosphate <=> 3-(Imidazol-4-yl)-2-oxopropyl phosphate + H2O (R03457, EC 4.2.1.19). Catalysed by imidazoleglycerol-phosphate dehydratase: BAB75_14460.
(7) 3-(Imidazol-4-yl)-2-oxopropyl phosphate <=> L-Histidinol phosphate. L-Histidinol phosphate + 2-Oxoglutarate <=> 3-(Imidazol-4-yl)-2-oxopropyl phosphate + L-Glutamate (R03243, EC 2.6.1.9). Catalysed by histidinol-phosphate aminotransferase: BAB75_01335, BAB75_10370, BAB75_11620, BAB75_14465.
(8) L-Histidinol phosphate <=> L-Histidinol. L-Histidinol phosphate + H2O <=> L-Histidinol + Orthophosphate (R03013, EC 3.1.3.15). Catalysed by histidinol-phosphatase: BAB75_19800.
(9) L-Histidinol <=> L-Histidinal. L-Histidinol + NAD+ <=> L-Histidinal + NADH + H+ (R03012, EC 1.1.1.23). Catalysed by histidinol dehydrogenase: BAB75_14470.
(10) L-Histidinal <=> L-Histidine. L-Histidinal + H2O + NAD+ <=> L-Histidine + NADH + H+ (R01163, EC 1.1.1.23). Catalysed by histidinol dehydrogenase: BAB75_14470.

C5 isoprenoid biosynthesis, non-mevalonate pathway (module M00096, complete in this genome):
(1) D-Glyceraldehyde 3-phosphate + Pyruvate <=> 1-Deoxy-D-xylulose 5-phosphate. Pyruvate + D-Glyceraldehyde 3-phosphate <=> 1-Deoxy-D-xylulose 5-phosphate + CO2 (R05636, EC 2.2.1.7). Catalysed by 1-deoxy-D-xylulose-5-phosphate synthase: BAB75_16090.
(2) 1-Deoxy-D-xylulose 5-phosphate <=> 2-C-Methyl-D-erythritol 4-phosphate. 2-C-Methyl-D-erythritol 4-phosphate + NADP+ <=> 1-Deoxy-D-xylulose 5-phosphate + NADPH + H+ (R05688, EC 1.1.1.267). Catalysed by 1-deoxy-D-xylulose-5-phosphate reductoisomerase: BAB75_16995.
(3) 2-C-Methyl-D-erythritol 4-phosphate <=> 4-(Cytidine 5'-diphospho)-2-C-methyl-D-erythritol. 2-C-Methyl-D-erythritol 4-phosphate + CTP <=> 4-(Cytidine 5'-diphospho)-2-C-methyl-D-erythritol + Diphosphate (R05633, EC 2.7.7.60). Catalysed by 2-C-methyl-D-erythritol 4-phosphate cytidylyltransferase: BAB75_03465.
(4) 4-(Cytidine 5'-diphospho)-2-C-methyl-D-erythritol <=> 2-Phospho-4-(cytidine 5'-diphospho)-2-C-methyl-D-erythritol. 4-(Cytidine 5'-diphospho)-2-C-methyl-D-erythritol + ATP <=> 2-Phospho-4-(cytidine 5'-diphospho)-2-C-methyl-D-erythritol + ADP (R05634, EC 2.7.1.148). Catalysed by 4-diphosphocytidyl-2-C-methyl-D-erythritol kinase: BAB75_06045.
(5) 2-Phospho-4-(cytidine 5'-diphospho)-2-C-methyl-D-erythritol <=> 2-C-Methyl-D-erythritol 2,4-cyclodiphosphate. 2-Phospho-4-(cytidine 5'-diphospho)-2-C-methyl-D-erythritol <=> 2-C-Methyl-D-erythritol 2,4-cyclodiphosphate + CMP (R05637, EC 4.6.1.12). Catalysed by 2-C-methyl-D-erythritol 2,4-cyclodiphosphate synthase: BAB75_03470.
(6) 2-C-Methyl-D-erythritol 2,4-cyclodiphosphate <=> 1-Hydroxy-2-methyl-2-butenyl 4-diphosphate. 2-C-Methyl-D-erythritol 2,4-cyclodiphosphate + 2 Reduced ferredoxin <=> 1-Hydroxy-2-methyl-2-butenyl 4-diphosphate + H2O + 2 Oxidized ferredoxin (R08689, EC 1.17.7.1). Catalysed by (E)-4-hydroxy-3-methylbut-2-enyl-diphosphate synthase: BAB75_16985. Alternatively: 1-Hydroxy-2-methyl-2-butenyl 4-diphosphate + H2O + Oxidized flavodoxin <=> 2-C-Methyl-D-erythritol 2,4-cyclodiphosphate + Reduced flavodoxin (R10859, EC 1.17.7.3). Catalysed by (E)-4-hydroxy-3-methylbut-2-enyl-diphosphate synthase: BAB75_16985.
(7) 1-Hydroxy-2-methyl-2-butenyl 4-diphosphate <=> Isopentenyl diphosphate. 1-Hydroxy-2-methyl-2-butenyl 4-diphosphate + 2 Reduced ferredoxin + 2 H+ <=> Isopentenyl diphosphate + 2 Oxidized ferredoxin + H2O (R05884, EC 1.17.7.4). Catalysed by 4-hydroxy-3-methylbut-2-en-1-yl diphosphate reductase: BAB75_06785.
(8) Isopentenyl diphosphate <=> Dimethylallyl diphosphate (R01123, EC 5.3.3.2). Catalysed by isopentenyl-diphosphate Delta-isomerase: BAB75_17330.

Siroheme biosynthesis, glutamyl-tRNA => siroheme (module M00846, complete in this genome):
(1) L-Glutamyl-tRNA(Glu) <=> (S)-4-Amino-5-oxopentanoate. L-Glutamyl-tRNA(Glu) + NADPH + H+ <=> (S)-4-Amino-5-oxopentanoate + tRNA(Glu) + NADP+ (R04109, EC 1.2.1.70). Catalysed by glutamyl-tRNA reductase: BAB75_22685.
(2) (S)-4-Amino-5-oxopentanoate <=> 5-Aminolevulinate. 5-Aminolevulinate <=> (S)-4-Amino-5-oxopentanoate (R02272, EC 5.4.3.8). Catalysed by glutamate-1-semialdehyde 2,1-aminomutase: BAB75_14310, BAB75_15495, BAB75_22615.
(3) 5-Aminolevulinate <=> Porphobilinogen. 2 5-Aminolevulinate <=> Porphobilinogen + 2 H2O (R00036, EC 4.2.1.24). Catalysed by porphobilinogen synthase: BAB75_22670.
(4) Porphobilinogen <=> Hydroxymethylbilane. 4 Porphobilinogen + H2O <=> Hydroxymethylbilane + 4 Ammonia (R00084, EC 2.5.1.61). Catalysed by hydroxymethylbilane synthase: BAB75_22680.
(5) Hydroxymethylbilane <=> Uroporphyrinogen III. Hydroxymethylbilane <=> Uroporphyrinogen III + H2O (R03165, EC 4.2.1.75). Catalysed by uroporphyrinogen-III synthase: BAB75_20145; uroporphyrinogen III methyltransferase / synthase: BAB75_22675.
(6) Uroporphyrinogen III <=> Precorrin 2. 2 S-Adenosyl-L-methionine + Uroporphyrinogen III <=> 2 S-Adenosyl-L-homocysteine + Precorrin 2 (R03194, EC 2.1.1.107). Catalysed by uroporphyrin-III C-methyltransferase / precorrin-2 dehydrogenase / sirohydrochlorin ferrochelatase: BAB75_16875; uroporphyrinogen III methyltransferase / synthase: BAB75_22675.
(7) Precorrin 2 <=> Sirohydrochlorin. Precorrin 2 + NAD+ <=> Sirohydrochlorin + NADH + H+ (R03947, EC 1.3.1.76). Catalysed by uroporphyrin-III C-methyltransferase / precorrin-2 dehydrogenase / sirohydrochlorin ferrochelatase: BAB75_16875.
(8) Sirohydrochlorin <=> Siroheme. Siroheme + 2 H+ <=> Fe2+ + Sirohydrochlorin (R02864, EC 4.99.1.4). Catalysed by uroporphyrin-III C-methyltransferase / precorrin-2 dehydrogenase / sirohydrochlorin ferrochelatase: BAB75_16875.

Threonine biosynthesis, aspartate => homoserine => threonine (module M00018, complete in this genome):
(1) L-Aspartate <=> 4-Phospho-L-aspartate. ATP + L-Aspartate <=> ADP + 4-Phospho-L-aspartate (R00480, EC 2.7.2.4). Catalysed by aspartate kinase: BAB75_02230.
(2) 4-Phospho-L-aspartate <=> L-Aspartate 4-semialdehyde. L-Aspartate 4-semialdehyde + Orthophosphate + NADP+ <=> 4-Phospho-L-aspartate + NADPH + H+ (R02291, EC 1.2.1.11). Catalysed by aspartate-semialdehyde dehydrogenase: BAB75_02235.
(3) L-Aspartate 4-semialdehyde <=> L-Homoserine. L-Homoserine + NAD+ <=> L-Aspartate 4-semialdehyde + NADH + H+ (R01773, EC 1.1.1.3). Catalysed by homoserine dehydrogenase: BAB75_07750. Alternatively: L-Homoserine + NADP+ <=> L-Aspartate 4-semialdehyde + NADPH + H+ (R01775, EC 1.1.1.3). Catalysed by homoserine dehydrogenase: BAB75_07750.
(4) L-Homoserine <=> O-Phospho-L-homoserine. ATP + L-Homoserine <=> ADP + O-Phospho-L-homoserine (R01771, EC 2.7.1.39). Catalysed by homoserine kinase: BAB75_07760.
(5) O-Phospho-L-homoserine <=> L-Threonine. O-Phospho-L-homoserine + H2O <=> L-Threonine + Orthophosphate (R01466, EC 4.2.3.1). Catalysed by threonine synthase: BAB75_07755.

Ornithine-ammonia cycle (module M00978, complete in this genome):
(1) Ammonia <=> L-Glutamine. ATP + L-Glutamate + Ammonia <=> ADP + Orthophosphate + L-Glutamine (R00253, EC 6.3.1.2). Catalysed by glutamine synthetase: BAB75_10480, BAB75_10535, BAB75_20245.
(2) L-Glutamine <=> Carbamoyl phosphate. 2 ATP + L-Glutamine + HCO3- + H2O <=> 2 ADP + Orthophosphate + L-Glutamate + Carbamoyl phosphate (R00575, EC 6.3.5.5). Catalysed by carbamoyl-phosphate synthase large subunit: BAB75_15250; carbamoyl-phosphate synthase small subunit: BAB75_15255.
(3) Carbamoyl phosphate <=> L-Citrulline. Carbamoyl phosphate + L-Ornithine <=> Orthophosphate + L-Citrulline (R01398, EC 2.1.3.3). Catalysed by ornithine carbamoyltransferase: BAB75_12485.
(4) L-Citrulline <=> N-(L-Arginino)succinate. ATP + L-Citrulline + L-Aspartate <=> AMP + Diphosphate + N-(L-Arginino)succinate (R01954, EC 6.3.4.5). Catalysed by argininosuccinate synthase: BAB75_12495.
(5) N-(L-Arginino)succinate <=> L-Arginine. N-(L-Arginino)succinate <=> Fumarate + L-Arginine (R01086, EC 4.3.2.1). Catalysed by argininosuccinate lyase: BAB75_12500.
(6) L-Arginine <=> CO2 + Ammonia. L-Arginine + 2 H2O <=> L-Ornithine + CO2 + 2 Ammonia (R13308, EC 3.5.3.27). Catalysed by arginine dihydrolase: BAB75_21940.

Pantothenate biosynthesis, valine/L-aspartate => pantothenate (module M00119, complete in this genome):
(1) L-Valine <=> 3-Methyl-2-oxobutanoic acid. Reaction R01214 (BAB75_10615), as in step 5 of module M00019.
(2) 3-Methyl-2-oxobutanoic acid <=> 2-Dehydropantoate. 5,10-Methylenetetrahydrofolate + 3-Methyl-2-oxobutanoic acid + H2O <=> Tetrahydrofolate + 2-Dehydropantoate (R01226, EC 2.1.2.11). Catalysed by 3-methyl-2-oxobutanoate hydroxymethyltransferase: BAB75_10460.
(3) 2-Dehydropantoate <=> (R)-Pantoate. (R)-Pantoate + NADP+ <=> 2-Dehydropantoate + NADPH + H+ (R02472, EC 1.1.1.169). Catalysed by 2-dehydropantoate 2-reductase: BAB75_27125.
(4) New starting compound: L-Aspartate <=> beta-Alanine. L-Aspartate <=> beta-Alanine + CO2 (R00489, EC 4.1.1.11, 4.1.1.15). Catalysed by aspartate 1-decarboxylase: BAB75_03310; glutamate decarboxylase: BAB75_21325.
(5) (R)-Pantoate + beta-Alanine <=> Pantothenate. ATP + (R)-Pantoate + beta-Alanine <=> AMP + Diphosphate + Pantothenate (R02473, EC 6.3.2.1). Catalysed by pantoate--beta-alanine ligase: BAB75_03305.

Leucine biosynthesis, 2-oxoisovalerate => 2-oxoisocaproate (module M00432, complete in this genome):
(1) 3-Methyl-2-oxobutanoic acid + Acetyl-CoA <=> alpha-Isopropylmalate. alpha-Isopropylmalate + CoA <=> Acetyl-CoA + 3-Methyl-2-oxobutanoic acid + H2O (R01213, EC 2.3.3.13). Catalysed by 2-isopropylmalate synthase: BAB75_02190.
(2) alpha-Isopropylmalate <=> (2R,3S)-3-Isopropylmalate. alpha-Isopropylmalate <=> 2-Isopropylmaleate + H2O (R03968, EC 4.2.1.33). Catalysed by 3-isopropylmalate/(R)-2-methylmalate dehydratase large subunit: BAB75_13455, BAB75_17585; 3-isopropylmalate/(R)-2-methylmalate dehydratase small subunit: BAB75_13450, BAB75_17580. Then: (2R,3S)-3-Isopropylmalate <=> 2-Isopropylmaleate + H2O (R04001, EC 4.2.1.33). Catalysed by 3-isopropylmalate/(R)-2-methylmalate dehydratase large subunit: BAB75_13455, BAB75_17585; 3-isopropylmalate/(R)-2-methylmalate dehydratase small subunit: BAB75_13450, BAB75_17580.
(3) (2R,3S)-3-Isopropylmalate => 4-Methyl-2-oxopentanoate. (2R,3S)-3-Isopropylmalate + NAD+ <=> (2S)-2-Isopropyl-3-oxosuccinate + NADH + H+ (R04426, EC 1.1.1.85). Catalysed by 3-isopropylmalate dehydrogenase: BAB75_17640. Then: 4-Methyl-2-oxopentanoate + CO2 <=> (2S)-2-Isopropyl-3-oxosuccinate (R01652). Non-enzymatic.

dTDP-L-Rha biosynthesis, Glc-1P => dTDP-L-Rha (module M00793, complete in this genome):
(1) D-Glucose 1-phosphate <=> dTDP-glucose. dTTP + D-Glucose 1-phosphate <=> Diphosphate + dTDP-glucose (R02328, EC 2.7.7.24). Catalysed by glucose-1-phosphate thymidylyltransferase: BAB75_23580.
(2) dTDP-glucose <=> dTDP-4-oxo-6-deoxy-D-glucose. dTDP-glucose <=> dTDP-4-oxo-6-deoxy-D-glucose + H2O (R06513, EC 4.2.1.46). Catalysed by dTDP-glucose 4,6-dehydratase: BAB75_21645.
(3) dTDP-4-oxo-6-deoxy-D-glucose <=> dTDP-4-dehydro-beta-L-rhamnose (R06514, EC 5.1.3.13). Catalysed by dTDP-4-dehydrorhamnose 3,5-epimerase: BAB75_14255, BAB75_21650.
(4) dTDP-4-dehydro-beta-L-rhamnose <=> dTDP-L-rhamnose. dTDP-L-rhamnose + NADP+ <=> dTDP-4-dehydro-beta-L-rhamnose + NADPH + H+ (R02777, EC 1.1.1.133). Catalysed by dTDP-4-dehydrorhamnose reductase: BAB75_20545.

C10-C20 isoprenoid biosynthesis, bacteria (module M00364, complete in this genome):
(1) Dimethylallyl diphosphate + Isopentenyl diphosphate <=> Geranyl diphosphate. Dimethylallyl diphosphate + Isopentenyl diphosphate <=> Diphosphate + Geranyl diphosphate (R01658, EC 2.5.1.1). Catalysed by geranylgeranyl diphosphate synthase, type I: BAB75_10825.
(2) Geranyl diphosphate + Isopentenyl diphosphate <=> trans,trans-Farnesyl diphosphate. Geranyl diphosphate + Isopentenyl diphosphate <=> Diphosphate + trans,trans-Farnesyl diphosphate (R02003, EC 2.5.1.10). Catalysed by geranylgeranyl diphosphate synthase, type I: BAB75_10825.
(3) trans,trans-Farnesyl diphosphate + Isopentenyl diphosphate <=> Geranylgeranyl diphosphate. trans,trans-Farnesyl diphosphate + Isopentenyl diphosphate <=> Diphosphate + Geranylgeranyl diphosphate (R02061, EC 2.5.1.29). Catalysed by geranylgeranyl diphosphate synthase, type I: BAB75_10825.

Kanosamine biosynthesis, glucose-6P => kanosamine (module M00877, complete in this genome):
(1) D-Glucose 6-phosphate <=> 3-Dehydro-D-glucose 6-phosphate. D-Glucose 6-phosphate + NAD+ <=> 3-Dehydro-D-glucose 6-phosphate + NADH + H+ (R10519, EC 1.1.1.361). Catalysed by glucose-6-phosphate 3-dehydrogenase: BAB75_14145.
(2) 3-Dehydro-D-glucose 6-phosphate <=> Kanosamine 6-phosphate. Kanosamine 6-phosphate + 2-Oxoglutarate <=> 3-Dehydro-D-glucose 6-phosphate + L-Glutamate (R10698, EC 2.6.1.104). Catalysed by 3-dehydro-glucose-6-phosphate---glutamate transaminase: BAB75_14135.
(3) Kanosamine 6-phosphate <=> Kanosamine. Kanosamine 6-phosphate + H2O <=> Kanosamine + Orthophosphate (R10547, EC 3.1.3.92). Catalysed by kanosamine-6-phosphate phosphatase: BAB75_14140.

Ergothioneine biosynthesis, bacteria, histidine => ergothioneine (module M01062, complete in this genome):
(1) L-Glutamate + L-Cysteine => gamma-L-Glutamyl-L-cysteine. ATP + L-Glutamate + L-Cysteine <=> ADP + Orthophosphate + gamma-L-Glutamyl-L-cysteine (R00894, EC 6.3.2.2). Catalysed by glutamate---cysteine ligase: BAB75_02365.
(2) New starting compound: L-Histidine => Hercynine. L-Histidine + 3 S-Adenosyl-L-methionine + H+ <=> Hercynine + 3 S-Adenosyl-L-homocysteine (R01169, EC 2.1.1.44). Catalysed by L-histidine Nalpha-methyltransferase: BAB75_02380.
(3) gamma-L-Glutamyl-L-cysteine + Hercynine => gamma-L-Glutamyl-S-(hercyn-2-yl)-L-cysteine S-oxide. Hercynine + gamma-L-Glutamyl-L-cysteine + Oxygen <=> gamma-L-Glutamyl-S-(hercyn-2-yl)-L-cysteine S-oxide + H2O (R11013, EC 1.14.99.50). Catalysed by gamma-glutamyl hercynylcysteine S-oxide synthase: BAB75_02370.
(4) gamma-L-Glutamyl-S-(hercyn-2-yl)-L-cysteine S-oxide => S-(Hercyn-2-yl)-L-cysteine S-oxide. gamma-L-Glutamyl-S-(hercyn-2-yl)-L-cysteine S-oxide + H2O <=> S-(Hercyn-2-yl)-L-cysteine S-oxide + L-Glutamate (R11021, EC 3.5.1.118). Catalysed by gamma-glutamyl hercynylcysteine S-oxide hydrolase: BAB75_02375.
(5) S-(Hercyn-2-yl)-L-cysteine S-oxide => Ergothioneine. S-(Hercyn-2-yl)-L-cysteine S-oxide + Reduced acceptor <=> Ergothioneine + Pyruvate + Ammonia + Acceptor (R11023, EC 4.4.1.36). Catalysed by hercynylcysteine S-oxide lyase: BAB75_02385.

Heme biosynthesis, plants and bacteria, glutamate => heme (module M00121, partly present):
(1) L-Glutamate <=> L-Glutamyl-tRNA(Glu). tRNA(Glu) + L-Glutamate + ATP <=> L-Glutamyl-tRNA(Glu) + Diphosphate + AMP (R05578, EC 6.1.1.17). Catalysed by glutamyl-tRNA synthetase: BAB75_01775, BAB75_17615.
(2) L-Glutamyl-tRNA(Glu) <=> (S)-4-Amino-5-oxopentanoate. Reaction R04109 (BAB75_22685), as in step 1 of module M00846.
(3) (S)-4-Amino-5-oxopentanoate <=> 5-Aminolevulinate. Reaction R02272 (BAB75_14310, BAB75_15495, BAB75_22615), as in step 2 of module M00846.
(4) 5-Aminolevulinate <=> Porphobilinogen. Reaction R00036 (BAB75_22670), as in step 3 of module M00846.
(5) Porphobilinogen <=> Hydroxymethylbilane. Reaction R00084 (BAB75_22680), as in step 4 of module M00846.
(6) Hydroxymethylbilane <=> Uroporphyrinogen III. Reaction R03165 (BAB75_20145, BAB75_22675), as in step 5 of module M00846.
(7) Uroporphyrinogen III <=> Coproporphyrinogen III. Uroporphyrinogen III <=> Coproporphyrinogen III + 4 CO2 (R03197, EC 4.1.1.37). Catalysed by uroporphyrinogen decarboxylase: BAB75_16055.
(8) Coproporphyrinogen III <=> Protoporphyrinogen IX. Reaction R03220 or R06895. No gene is listed for this step.
(9) Protoporphyrinogen IX <=> Protoporphyrin. Protoporphyrinogen IX + 3 Oxygen <=> Protoporphyrin + 3 Hydrogen peroxide (R03222, EC 1.3.3.4). Catalysed by protoporphyrinogen/coproporphyrinogen III oxidase: BAB75_16050.
(10) Protoporphyrin <=> Heme. Protoporphyrin + Fe2+ <=> Heme + 2 H+ (R00310, EC 4.98.1.1). Catalysed by protoporphyrin/coproporphyrin ferrochelatase: BAB75_14735.

Riboflavin biosynthesis, plants and bacteria, GTP => riboflavin/FMN/FAD (module M00125, partly present):
(1) GTP <=> 2,5-Diamino-6-(5-phospho-D-ribosylamino)pyrimidin-4(3H)-one. GTP + 4 H2O <=> Formate + 2,5-Diamino-6-(5-phospho-D-ribosylamino)pyrimidin-4(3H)-one + 2 Orthophosphate (R00425, EC 3.5.4.25). Catalysed by 3,4-dihydroxy 2-butanone 4-phosphate synthase / GTP cyclohydrolase II: BAB75_15095.
(2) 2,5-Diamino-6-(5-phospho-D-ribosylamino)pyrimidin-4(3H)-one <=> 5-Amino-6-(5'-phosphoribosylamino)uracil. 2,5-Diamino-6-(5-phospho-D-ribosylamino)pyrimidin-4(3H)-one + H2O <=> 5-Amino-6-(5'-phosphoribosylamino)uracil + Ammonia (R03459, EC 3.5.4.26). Catalysed by diaminohydroxyphosphoribosylaminopyrimidine deaminase / 5-amino-6-(5-phosphoribosylamino)uracil reductase: BAB75_15155.
(3) 5-Amino-6-(5'-phosphoribosylamino)uracil <=> 5-Amino-6-(5'-phospho-D-ribitylamino)uracil. 5-Amino-6-(5'-phospho-D-ribitylamino)uracil + NADP+ <=> 5-Amino-6-(5'-phosphoribosylamino)uracil + NADPH + H+ (R03458, EC 1.1.1.193). Catalysed by diaminohydroxyphosphoribosylaminopyrimidine deaminase / 5-amino-6-(5-phosphoribosylamino)uracil reductase: BAB75_15155.
(4) 5-Amino-6-(5'-phospho-D-ribitylamino)uracil <=> 5-Amino-6-(1-D-ribitylamino)uracil. Reaction R07280. No gene is listed for this step.
(5) New starting compound: D-Ribulose 5-phosphate <=> L-3,4-Dihydroxybutan-2-one 4-phosphate. D-Ribulose 5-phosphate <=> L-3,4-Dihydroxybutan-2-one 4-phosphate + Formate (R07281, EC 4.1.99.12). Catalysed by 3,4-dihydroxy 2-butanone 4-phosphate synthase / GTP cyclohydrolase II: BAB75_15095.
(6) 5-Amino-6-(1-D-ribitylamino)uracil + L-3,4-Dihydroxybutan-2-one 4-phosphate <=> 6,7-Dimethyl-8-(D-ribityl)lumazine. 5-Amino-6-(1-D-ribitylamino)uracil + L-3,4-Dihydroxybutan-2-one 4-phosphate <=> 6,7-Dimethyl-8-(D-ribityl)lumazine + 2 H2O + Orthophosphate (R04457, EC 2.5.1.78). Catalysed by 6,7-dimethyl-8-ribityllumazine synthase: BAB75_15090.
(7) 6,7-Dimethyl-8-(D-ribityl)lumazine <=> Riboflavin. 2 6,7-Dimethyl-8-(D-ribityl)lumazine <=> Riboflavin + 5-Amino-6-(1-D-ribitylamino)uracil (R00066, EC 2.5.1.9). Catalysed by riboflavin synthase: BAB75_15100.
(8) Riboflavin <=> FMN. ATP + Riboflavin <=> ADP + FMN (R00549, EC 2.7.1.26). Catalysed by riboflavin kinase / FMN adenylyltransferase: BAB75_16705.
(9) FMN <=> FAD. ATP + FMN <=> Diphosphate + FAD (R00161, EC 2.7.7.2). Catalysed by riboflavin kinase / FMN adenylyltransferase: BAB75_16705.

Menaquinone biosynthesis, chorismate (+ polyprenyl-PP) => menaquinol (module M00116, partly present):
(1) Chorismate <=> Isochorismate (R01717, EC 5.4.4.2). Catalysed by isochorismate synthase: BAB75_20275.
(2) Isochorismate <=> 2-Succinyl-5-enolpyruvyl-6-hydroxy-3-cyclohexene-1-carboxylate. Isochorismate + 2-Oxoglutarate <=> 2-Succinyl-5-enolpyruvyl-6-hydroxy-3-cyclohexene-1-carboxylate + CO2 (R08165, EC 2.2.1.9). Catalysed by 2-succinyl-5-enolpyruvyl-6-hydroxy-3-cyclohexene-1-carboxylate synthase: BAB75_22445.
(3) 2-Succinyl-5-enolpyruvyl-6-hydroxy-3-cyclohexene-1-carboxylate <=> (1R,6R)-6-Hydroxy-2-succinylcyclohexa-2,4-diene-1-carboxylate. Reaction R08166. No gene is listed for this step.
(4) (1R,6R)-6-Hydroxy-2-succinylcyclohexa-2,4-diene-1-carboxylate <=> 2-Succinylbenzoate. 2-Succinylbenzoate + H2O <=> (1R,6R)-6-Hydroxy-2-succinylcyclohexa-2,4-diene-1-carboxylate (R04031, EC 4.2.1.113). Catalysed by o-succinylbenzoate synthase: BAB75_21560, BAB75_22455.
(5) 2-Succinylbenzoate <=> 2-Succinylbenzoyl-CoA. ATP + 2-Succinylbenzoate + CoA <=> AMP + Diphosphate + 2-Succinylbenzoyl-CoA (R04030, EC 6.2.1.26). Catalysed by o-succinylbenzoate---CoA ligase: BAB75_22535.
(6) 2-Succinylbenzoyl-CoA <=> 1,4-Dihydroxy-2-naphthoyl-CoA. 2-Succinylbenzoyl-CoA <=> 1,4-Dihydroxy-2-naphthoyl-CoA + H2O (R07263, EC 4.1.3.36). Catalysed by naphthoate synthase: BAB75_22500.
(7) 1,4-Dihydroxy-2-naphthoyl-CoA <=> 1,4-Dihydroxy-2-naphthoate. 1,4-Dihydroxy-2-naphthoyl-CoA + H2O <=> 1,4-Dihydroxy-2-naphthoate + CoA (R07262, EC 3.1.2.28). Catalysed by 1,4-dihydroxy-2-naphthoyl-CoA hydrolase: BAB75_13015.
(8) 1,4-Dihydroxy-2-naphthoate + all-trans-Polyprenyl diphosphate <=> Demethylmenaquinol. all-trans-Polyprenyl diphosphate + 1,4-Dihydroxy-2-naphthoate <=> Demethylmenaquinol + Diphosphate + CO2 (R10757, EC 2.5.1.74). Catalysed by 1,4-dihydroxy-2-naphthoate polyprenyltransferase: BAB75_22565.
(9) Demethylmenaquinol <=> Menaquinol. Demethylmenaquinol + S-Adenosyl-L-methionine <=> Menaquinol + S-Adenosyl-L-homocysteine (R09736, EC 2.1.1.163). Catalysed by demethylmenaquinone methyltransferase / 2-methoxy-6-polyprenyl-1,4-benzoquinol methylase: BAB75_22425.

Lysine biosynthesis, DAP aminotransferase pathway, aspartate => lysine (module M00527, partly present):
(1) L-Aspartate <=> 4-Phospho-L-aspartate. Reaction R00480 (BAB75_02230), as in step 1 of module M00018.
(2) 4-Phospho-L-aspartate <=> L-Aspartate 4-semialdehyde. Reaction R02291 (BAB75_02235), as in step 2 of module M00018.
(3) L-Aspartate 4-semialdehyde <=> (2S,4S)-4-Hydroxy-2,3,4,5-tetrahydrodipicolinate. L-Aspartate 4-semialdehyde + Pyruvate <=> (2S,4S)-4-Hydroxy-2,3,4,5-tetrahydrodipicolinate + H2O (R10147, EC 4.3.3.7). Catalysed by 4-hydroxy-tetrahydrodipicolinate synthase: BAB75_05580, BAB75_16595.
(4) (2S,4S)-4-Hydroxy-2,3,4,5-tetrahydrodipicolinate <=> 2,3,4,5-Tetrahydrodipicolinate. 2,3,4,5-Tetrahydrodipicolinate + NAD+ + H2O <=> (2S,4S)-4-Hydroxy-2,3,4,5-tetrahydrodipicolinate + NADH + H+ (R04198, EC 1.17.1.8). Catalysed by 4-hydroxy-tetrahydrodipicolinate reductase: BAB75_04275, BAB75_16650. Alternatively: 2,3,4,5-Tetrahydrodipicolinate + NADP+ + H2O <=> (2S,4S)-4-Hydroxy-2,3,4,5-tetrahydrodipicolinate + NADPH + H+ (R04199, EC 1.17.1.8). Catalysed by 4-hydroxy-tetrahydrodipicolinate reductase: BAB75_04275, BAB75_16650.
(5) 2,3,4,5-Tetrahydrodipicolinate <=> LL-2,6-Diaminoheptanedioate. Reaction R07613. No gene is listed for this step.
(6) LL-2,6-Diaminoheptanedioate <=> meso-2,6-Diaminoheptanedioate (R02735, EC 5.1.1.7). Catalysed by diaminopimelate epimerase: BAB75_16360.
(7) meso-2,6-Diaminoheptanedioate <=> L-Lysine. meso-2,6-Diaminoheptanedioate <=> L-Lysine + CO2 (R00451, EC 4.1.1.20). Catalysed by diaminopimelate decarboxylase: BAB75_06135, BAB75_07745.

Shikimate pathway, phosphoenolpyruvate + erythrose-4P => chorismate (module M00022, partly present):
(1) Phosphoenolpyruvate + D-Erythrose 4-phosphate <=> 2-Dehydro-3-deoxy-D-arabino-heptonate 7-phosphate. Phosphoenolpyruvate + D-Erythrose 4-phosphate + H2O <=> 2-Dehydro-3-deoxy-D-arabino-heptonate 7-phosphate + Orthophosphate (R01826, EC 2.5.1.54). Catalysed by 3-deoxy-7-phosphoheptulonate synthase: BAB75_02005, BAB75_10800; 3-deoxy-7-phosphoheptulonate synthase: BAB75_18990.
(2) 2-Dehydro-3-deoxy-D-arabino-heptonate 7-phosphate <=> 3-Dehydroquinate. 2-Dehydro-3-deoxy-D-arabino-heptonate 7-phosphate <=> 3-Dehydroquinate + Orthophosphate (R03083, EC 4.2.3.4). Catalysed by 3-dehydroquinate synthase: BAB75_15325.
(3) 3-Dehydroquinate <=> 3-Dehydroshikimate. 3-Dehydroquinate <=> 3-Dehydroshikimate + H2O (R03084, EC 4.2.1.10). Catalysed by 3-dehydroquinate dehydratase II: BAB75_15320.
(4) 3-Dehydroshikimate <=> Shikimate. Reaction R02413. No gene is listed for this step.
(5) Shikimate <=> Shikimate 3-phosphate. ATP + Shikimate <=> ADP + Shikimate 3-phosphate (R02412, EC 2.7.1.71). Catalysed by shikimate kinase: BAB75_15330.
(6) Shikimate 3-phosphate <=> 5-O-(1-Carboxyvinyl)-3-phosphoshikimate. Phosphoenolpyruvate + Shikimate 3-phosphate <=> Orthophosphate + 5-O-(1-Carboxyvinyl)-3-phosphoshikimate (R03460, EC 2.5.1.19). Catalysed by 3-phosphoshikimate 1-carboxyvinyltransferase: BAB75_20330.
(7) 5-O-(1-Carboxyvinyl)-3-phosphoshikimate <=> Chorismate. 5-O-(1-Carboxyvinyl)-3-phosphoshikimate <=> Chorismate + Orthophosphate (R01714, EC 4.2.3.5). Catalysed by chorismate synthase: BAB75_15335.

Tryptophan biosynthesis, chorismate => tryptophan (module M00023, partly present):
(1) Chorismate <=> Anthranilate. Chorismate + Ammonia <=> Anthranilate + Pyruvate + H2O (R00985, EC 4.1.3.27). Catalysed by anthranilate synthase component I: BAB75_14400. Alternatively: Chorismate + L-Glutamine <=> Anthranilate + Pyruvate + L-Glutamate (R00986, EC 4.1.3.27). Catalysed by anthranilate synthase component I: BAB75_14400.
(2) Anthranilate <=> N-(5-Phospho-D-ribosyl)anthranilate. N-(5-Phospho-D-ribosyl)anthranilate + Diphosphate <=> Anthranilate + 5-Phospho-alpha-D-ribose 1-diphosphate (R01073, EC 2.4.2.18). Catalysed by anthranilate phosphoribosyltransferase: BAB75_10715.
(3) N-(5-Phospho-D-ribosyl)anthranilate <=> 1-(2-Carboxyphenylamino)-1-deoxy-D-ribulose 5-phosphate (R03509, EC 5.3.1.24). Catalysed by phosphoribosyl isomerase A: BAB75_14450.
(4) 1-(2-Carboxyphenylamino)-1-deoxy-D-ribulose 5-phosphate <=> Indoleglycerol phosphate. 1-(2-Carboxyphenylamino)-1-deoxy-D-ribulose 5-phosphate <=> Indoleglycerol phosphate + CO2 + H2O (R03508, EC 4.1.1.48). Catalysed by indole-3-glycerol phosphate synthase: BAB75_14390.
(5) Indoleglycerol phosphate <=> L-Tryptophan. L-Serine + Indoleglycerol phosphate <=> L-Tryptophan + D-Glyceraldehyde 3-phosphate + H2O (R02722, EC 4.2.1.20). Catalysed by tryptophan synthase alpha chain: BAB75_14380; tryptophan synthase beta chain: BAB75_14385.

Glyoxylate cycle (module M00012, partly present):
(1) Acetyl-CoA + Oxaloacetate <=> Citrate. Citrate + CoA <=> Acetyl-CoA + H2O + Oxaloacetate (R00351, EC 2.3.3.1, 2.3.3.5). Catalysed by citrate synthase: BAB75_05015, BAB75_05075; 2-methylcitrate synthase: BAB75_26040.
(2) Citrate <=> cis-Aconitate. Citrate <=> cis-Aconitate + H2O (R01325, EC 4.2.1.3). Catalysed by aconitate hydratase A / 2-methylisocitrate dehydratase: BAB75_14780.
(3) cis-Aconitate <=> Isocitrate. Isocitrate <=> cis-Aconitate + H2O (R01900, EC 4.2.1.3). Catalysed by aconitate hydratase A / 2-methylisocitrate dehydratase: BAB75_14780.
(4) Isocitrate <=> Glyoxylate. Isocitrate <=> Succinate + Glyoxylate (R00479, EC 4.1.3.1). Catalysed by isocitrate/methylisocitrate lyase: BAB75_23490.
(5) Acetyl-CoA + Glyoxylate <=> (S)-Malate. (S)-Malate + CoA <=> Acetyl-CoA + H2O + Glyoxylate (R00472, EC 2.3.3.9). Catalysed by malate synthase: BAB75_12970.
(6) (S)-Malate <=> Oxaloacetate. Reaction R00342. No gene is listed for this step.

Phenylalanine biosynthesis, chorismate => phenylpyruvate => phenylalanine (module M00024, partly present):
(1) Chorismate <=> Prephenate (R01715, EC 5.4.99.5). Catalysed by chorismate mutase: BAB75_05615.
(2) Prephenate <=> Phenylpyruvate. Prephenate <=> Phenylpyruvate + H2O + CO2 (R01373, EC 4.2.1.51). Catalysed by prephenate dehydratase: BAB75_00945.
(3) Phenylpyruvate <=> L-Phenylalanine. L-Phenylalanine + 2-Oxoglutarate <=> Phenylpyruvate + L-Glutamate (R00694, EC 2.6.1.9). Catalysed by histidinol-phosphate aminotransferase: BAB75_01335, BAB75_10370, BAB75_11620, BAB75_14465.

Trehalose biosynthesis, D-glucose-1P => trehalose (module M00565, partly present):
(1) D-Glucose 1-phosphate <=> ADP-glucose. ATP + D-Glucose 1-phosphate <=> Diphosphate + ADP-glucose (R00948, EC 2.7.7.27). Catalysed by glucose-1-phosphate adenylyltransferase: BAB75_07275.
(2) ADP-glucose <=> Amylose. Reaction R02421. No gene is listed for this step.
